Cardiolipin Biosynthesis CL(i-12:0/a-21:0/i-21:0/i-16:0) (SMP0050693, PW051601)

Organism: Homo sapiens
Category: Disease

Summary
Cardiolipin (CL) is an important component of the inner mitochondrial membrane where it constitutes about 20% of the total lipid composition. It is essential for the optimal function of numerous enzymes that are involved in mitochondrial energy metabolism. (Wikipedia) Cardiolipin biosynthesis occurs mainly in the mitochondria, but there also exists an alternative synthesis route for CDP-diacylglycerol that takes place in the endoplasmic reticulum. This second route may supplement this pathway. All membrane-localized enzymes are coloured dark green in the image. First, dihydroxyacetone phosphate (or glycerone phosphate) from glycolysis is used by the cytosolic enzyme glycerol-3-phosphate dehydrogenase [NAD(+)] to synthesize sn-glycerol 3-phosphate. Second, the mitochondrial outer membrane enzyme glycerol-3-phosphate acyltransferase esterifies an acyl-group to the sn-1 position of sn-glycerol 3-phosphate to form 1-acyl-sn-glycerol 3-phosphate (lysophosphatidic acid or LPA). Third, the enzyme 1-acyl-sn-glycerol-3-phosphate acyltransferase converts LPA into phosphatidic acid (PA or 1,2-diacyl-sn-glycerol 3-phosphate) by esterifying an acyl-group to the sn-2 position of the glycerol backbone. PA is then transferred to the inner mitochondrial membrane to continue cardiolipin synthesis. Fourth, magnesium-dependent phosphatidate cytidylyltransferase catalyzes the conversion of PA into CDP-diacylglycerol. Fifth, CDP-diacylglycerol--glycerol-3-phosphate 3-phosphatidyltransferase synthesizes phosphatidylglycerophosphate (PGP). Sixth, phosphatidylglycerophosphatase and protein-tyrosine phosphatase dephosphorylates PGP to form phosphatidylglycerol (PG). Last, cardiolipin synthase catalyzes the synthesis of cardiolipin by transferring a phosphatidyl group from a second CDP-diacylglycerol to PG. It requires a divalent metal cation cofactor. Newly synthesized cardiolipins undergo remodeling, a process carried out by the enzyme tafazzin. A mutated tafazzin gene disrupts this post-synthetic remodeling and causes Barth syndrome (BTHS), an X-linked human disease (PMID: 16973164). BTHS patients seem to lack acyl specificity and consequently, many potential cardiolipin species can exist (PMID: 16226238).

Proteins
Phosphatidate cytidylyltransferase 2 (CDS2, O95674); Cardiolipin synthase (CRLS1, Q9UJA2); CDP-diacylglycerol--glycerol-3-phosphate 3-phosphatidyltransferase, mitochondrial (PGS1, Q32NB8); Glycerol-3-phosphate acyltransferase 1, mitochondrial (GPAM, Q9HCL2); Glycerol-3-phosphate dehydrogenase [NAD(+)], cytoplasmic (GPD1, P21695); Phosphatidylglycerophosphatase and protein-tyrosine phosphatase 1 (PTPMT1, Q8WUK0); 1-acyl-sn-glycerol-3-phosphate acyltransferase epsilon (AGPAT5, Q9NUQ2)

Metabolites
Anteisoheneicosanoyl-CoA; CDP-DG(i-12:0/a-21:0); CDP-DG(i-21:0/i-16:0); CL(i-12:0/a-21:0/i-21:0/i-16:0); Coenzyme A; Cytidine monophosphate; Cytidine triphosphate; Dihydroxyacetone phosphate; Glycerol 3-phosphate; Hydrogen Ion; Isododecanoyl-CoA; LPA(i-12:0/0:0); NAD; NADH; PA(i-12:0/a-21:0); PG(i-12:0/a-21:0); PGP(i-12:0/a-21:0); Phosphate; Pyrophosphate; Water

Reactions
1. NADH + Dihydroxyacetone phosphate + Hydrogen Ion => NAD + Glycerol 3-phosphate; catalysed by Glycerol-3-phosphate dehydrogenase [NAD(+)], cytoplasmic (GPD1)
2. Isododecanoyl-CoA + Glycerol 3-phosphate => Coenzyme A + LPA(i-12:0/0:0); catalysed by Glycerol-3-phosphate acyltransferase 1, mitochondrial (GPAM)
3. LPA(i-12:0/0:0) + Anteisoheneicosanoyl-CoA => Coenzyme A + PA(i-12:0/a-21:0); catalysed by 1-acyl-sn-glycerol-3-phosphate acyltransferase epsilon (AGPAT5)
4. Cytidine triphosphate + PA(i-12:0/a-21:0) => CDP-DG(i-12:0/a-21:0) + Pyrophosphate; catalysed by Phosphatidate cytidylyltransferase 2 (CDS2); EC 2.7.7.41
5. CDP-DG(i-12:0/a-21:0) + Glycerol 3-phosphate => Cytidine monophosphate + PGP(i-12:0/a-21:0); catalysed by CDP-diacylglycerol--glycerol-3-phosphate 3-phosphatidyltransferase, mitochondrial (PGS1); EC 2.7.8.5
6. Water + PGP(i-12:0/a-21:0) => Phosphate + PG(i-12:0/a-21:0); catalysed by Phosphatidylglycerophosphatase and protein-tyrosine phosphatase 1 (PTPMT1)
7. CDP-DG(i-21:0/i-16:0) + PG(i-12:0/a-21:0) => Cytidine monophosphate + CL(i-12:0/a-21:0/i-21:0/i-16:0); catalysed by Cardiolipin synthase (CRLS1)

Linked pathways
Glycolysis via Dihydroxyacetone phosphate

References
PMID 16678169, PMID 21173190, PMID 22409430, PMID 18238778, PMID 16460752, PMID 24549054, PMID 7772607, PMID 14702039, PMID 17974005